MegaModel for ASV00190;seqs=154591;samples=417 from 1 members (ModelSEED/MicrobiomeNotebooks): Folate Metabolism
Organism: Clostridium sp. SS2/1
12 reactions and 13 genes.
The model file names no subsystems; reactions are grouped by the subsystem or pathway that their identifiers have in BiGG, VMH, KEGG or MetaCyc, so a group may be only a fragment of its pathway.

- 7,8-dihydroneopterin 3-triphosphate(4-) + 3 Water → Dihydroneopterin + 2 proton + 3 hydrogenphosphate in the cytosol. alkaline phosphatase (Dihydroneopterin) (EC 3.1.3.1), encoded by 411484.7.peg.1412. MetaNetX MNXR603.
- meso-2,6-Diaminoheptanedioate + Water + Nicotinamide adenine dinucleotide phosphate ⇌ L-2-Amino-6-oxopimelate + proton + Nicotinamide adenine dinucleotide phosphate - reduced + Ammonium in the cytosol. Meso-diaminopimelate D-dehydrogenase (EC 1.4.1.16), encoded by 411484.7.1052.peg. MetaNetX MNXR93769.
- 7,8-Dihydrofolate + Nicotinamide adenine dinucleotide phosphate ⇌ Folate + Nicotinamide adenine dinucleotide phosphate - reduced in the cytosol. dihydrofolate reductase (EC 1.5.1.3), encoded by 411484.7.peg.100. MetaNetX MNXR2269.
- ATP + L-glutamate + 5,6,7,8-Tetrahydrofolate → Tetrahydrofolyl-[Glu](2) + ADP + proton + hydrogenphosphate in the cytosol. TetrahydrofolateL-glutamate gamma-ligase (ADP-forming) (EC 6.3.2.17), encoded by 411484.7.1413_11_19.peg or 411484.7.43_11_19.peg. MetaNetX MNXR82872.
- 5-formyltetrahydrofolate(2-) + ATP → 5,10-Methenyltetrahydrofolate + ADP + hydrogenphosphate in the cytosol. 5-Formethyltetrahydrofolate Cyclo-Ligase (EC 6.3.3.2), encoded by 411484.7.peg.1746. Rhea 10491; KEGG R02301; MetaNetX MNXR99668.
- Water + 5,10-Methenyltetrahydrofolate ⇌ 10-Formyltetrahydrofolate + proton in the cytosol. Methenyltetrahydrofolate Cyclohydrolase (EC 3.5.4.9), encoded by 411484.7.peg.1702 and 411484.7.peg.1703. Rhea 23703; KEGG R01655; MetaNetX MNXR101748.
- 10-Formyltetrahydrofolate + ATP + 4 L-glutamate → 10-formyltetrahydrofolate-[Glu](5) + ADP + 3 Water + proton + hydrogenphosphate in the cytosol. Folylpolyglutamate Synthetase (10Fthf) (EC 6.3.2.17), encoded by (411484.7.peg.1413 and 411484.7.peg.43) or (411484.7.peg.1413 and 411484.7.peg.43). MetaNetX MNXR81305.
- 5,10-Methylenetetrahydrofolate + Nicotinamide adenine dinucleotide phosphate ⇌ 5,10-Methenyltetrahydrofolate + Nicotinamide adenine dinucleotide phosphate - reduced in the cytosol. Methylenetetrahydrofolate Dehydrogenase (NADP) (EC 1.5.1.5), encoded by 411484.7.peg.1702. Rhea 22815; KEGG R01220; MetaNetX MNXR101749.
- ATP + Formate + 5,6,7,8-Tetrahydrofolate → 10-Formyltetrahydrofolate + ADP + hydrogenphosphate in the cytosol. Formate-Tetrahydrofolate Ligase (EC 6.3.2.17), encoded by 411484.7.peg.1703. MetaNetX MNXR2319.
- 2-Amino-4-hydroxy-6-hydroxymethyl-7,8-dihydropteridine + ATP → 2-Amino-4-hydroxy-6-hydroxymethyl-7,8-dihydropteridine diphosphate + AMP + proton in the cytosol. 2-amino-4-hydroxy-6-hydroxymethyldihydropteridine diphosphokinase (EC 2.7.6.3), encoded by 411484.7.1410_7.peg. MetaNetX MNXR55638.
- 2-Amino-4-hydroxy-6-hydroxymethyl-7,8-dihydropteridine diphosphate + 4-Aminobenzoate → Dihydropteroate + Diphosphate in the cytosol. dihydropteroate synthase (EC 2.5.1.15), encoded by 411484.7.1411.peg. MetaNetX MNXR69004.
- 5-Methyltetrahydrofolate + Nicotinamide adenine dinucleotide phosphate ⇌ 2 proton + 5,10-Methylenetetrahydrofolate + Nicotinamide adenine dinucleotide phosphate - reduced in the cytosol. methylenetetrahydrofolate reductase NADPH2 (EC 1.5.1.20), encoded by 411484.7.peg.1007. MetaNetX MNXR3645.

Genes: 411484.7.peg.1412, 411484.7.1052.peg, 411484.7.peg.100, 411484.7.1411.peg, 411484.7.peg.1413, 411484.7.peg.43, 411484.7.1413_11_19.peg, 411484.7.43_11_19.peg, 411484.7.peg.1746, 411484.7.peg.1703, 411484.7.1410_7.peg, 411484.7.peg.1007, 411484.7.peg.1702